cyanide degradation in an organism or community that the file does not name
Subsystem of L_lactis_NZ9000 (DriesClose/Validation-PaRMMoSaHN), a genome-scale metabolic model of an organism or community that the file does not name. It holds 3 reactions and 1 gene.

reaction | equation | compartment | EC | gene rule | PMID
Cysteine hydrogen-sulfide-lyase (adding HCN) | HCN + Cysteine <=> H+ + H2S + L-3-Cyanoalanine | cytosol | 4.4.1.9 | KDHFCO_02640 | -
L-cysteine hydrogen-sulfide-lyase (adding HCN) | L-Cysteine + HCN => H+ + H2S + L-3-Cyanoalanine | cytosol | 4.4.1.9 | KDHFCO_02640 | -
Cysteine hydrogen-sulfide-lyase (adding HCN) | HCN + D-Cysteine => H+ + H2S + L-3-Cyanoalanine | cytosol | 4.4.1.9 | KDHFCO_02640 | -